AGORA2 Escherichia coli KTE24: Selenoamino acid metabolism
Organism: Escherichia coli KTE24
3 reactions and 5 genes.

1. Se-Adenosylselenohomocysteine Hydrolase, EC 3.3.1.1
   H2O + Se-Adenosylselenohomocysteine → Adenosine + Selenohomocysteine  (cytosol)
   Genes: WP_000997111.1 or WEG_RS00130

2. Selenate Adenylyltransferase, EC 2.7.7.4
   ATP + H+ + selenate → Adenylylselenate + Diphosphate  (cytosol)
   Genes: WP_001259305.1

3. Selenophosphate Synthase, EC 2.7.9.3
   ATP + H2O + Selenide → AMP + phosphate + Selenophosphate  (cytosol)
   Genes: WEG_RS16315 or WP_000371924.1

Genes: WP_000997111.1, WEG_RS00130, WP_001259305.1, WEG_RS16315, WP_000371924.1